# Polyketide sugar unit biosynthesis - Enterococcus faecium DO
KEGG pathway efu00523
Organism: Enterococcus faecium DO (Prokaryotes > Bacteria > Bacilli > Enterococcus)
The steps and any description are KEGG's general ones. This genome's genes are matched to them by orthology.
Class: Metabolism > Metabolism of terpenoids and polyketides

## dTDP-L-Rha biosynthesis, Glc-1P => dTDP-L-Rha (module M00793, complete in this genome)
1) D-Glucose 1-phosphate => dTDP-glucose. dTTP + D-Glucose 1-phosphate <=> Diphosphate + dTDP-glucose (R02328, EC 2.7.7.24). Catalysed by glucose-1-phosphate thymidylyltransferase: rfbA (HMPREF0351_10895).
2) dTDP-glucose => dTDP-4-oxo-6-deoxy-D-glucose. dTDP-glucose <=> dTDP-4-oxo-6-deoxy-D-glucose + H2O (R06513, EC 4.2.1.46). Catalysed by dTDP-glucose 4,6-dehydratase: rfbB (HMPREF0351_10898).
3) dTDP-4-oxo-6-deoxy-D-glucose <=> dTDP-4-dehydro-beta-L-rhamnose (R06514, EC 5.1.3.13). Catalysed by dTDP-4-dehydrorhamnose 3,5-epimerase: rfbC (HMPREF0351_10896), rfbC2 (HMPREF0351_11951).
4) dTDP-4-dehydro-beta-L-rhamnose => dTDP-L-rhamnose. dTDP-L-rhamnose + NADP+ <=> dTDP-4-dehydro-beta-L-rhamnose + NADPH + H+ (R02777, EC 1.1.1.133). Catalysed by dTDP-4-dehydrorhamnose reductase: rfbD (HMPREF0351_10899).

## Modules complete in this genome
- dTDP-L-Rha biosynthesis, Glc-1P => dTDP-L-Rha (M00793)
